Omega-6 fatty acid metabolism in Homo sapiens
Subsystem of blankName (saracardoso/Metabolic_Models), a genome-scale metabolic model of Homo sapiens. It holds 39 reactions and 38 genes.

- H+ + linoleoyl-CoA + NADPH + O2 → gamma-linolenoyl-CoA + 2 H2O + NADP+ in the cytosol. MAR02368 (EC 1.14.19.3), encoded by FADS2 or FADS1 or FADS3. Closed in the default model.
- gamma-linolenoyl-CoA + H+ + malonyl-CoA → 3-oxo-dihomo-gamma-linolenoyl-CoA + CO2 + CoA in the cytosol. MAR02371 (EC 2.3.1.199), encoded by ELOVL5 or ELOVL1 or ELOVL4 or ELOVL3 or ELOVL7 or ELOVL6 or ELOVL2. PMID 10970790, 10970790.
- 3-oxo-dihomo-gamma-linolenoyl-CoA + H+ + NADPH → 3(S)-hydroxy-dihomo-gamma-linolenoyl-CoA + NADP+ in the cytosol. MAR02374, no gene assigned.
- 3(S)-hydroxy-dihomo-gamma-linolenoyl-CoA → H2O + trans-2-cis,cis,cis-8,11,14-eicosatetraenoyl-CoA in the cytosol. MAR02376, no gene assigned.
- H+ + NADPH + trans-2-cis,cis,cis-8,11,14-eicosatetraenoyl-CoA → dihomo-gamma-linolenoyl-CoA + NADP+ in the cytosol. MAR02378 (EC 1.3.1.93), encoded by TECR or TECRL. PMID 10970790, 10970790.
- dihomo-gamma-linolenoyl-CoA + H+ + NADPH + O2 → arachidonyl-CoA + 2 H2O + NADP+ in the cytosol. MAR02380 (EC 1.14.19.-), encoded by FADS2 or FADS1 or FADS3. Closed in the default model.
- arachidonyl-CoA + H+ + malonyl-CoA → 3-oxo-docosa-7,10,13,16-all-cis-tetraenoyl-CoA + CO2 + CoA in the cytosol. MAR02383 (EC 2.3.1.199), encoded by ELOVL5 or ELOVL1 or ELOVL4 or ELOVL3 or ELOVL7 or ELOVL6 or ELOVL2. PMID 10970790, 10970790.
- 3-oxo-docosa-7,10,13,16-all-cis-tetraenoyl-CoA + H+ + NADPH → 3(S)-hydroxy-docosa-7,10,13,16-all-cis-tetraenoyl-CoA + NADP+ in the cytosol. MAR02387 (EC 1.1.1.330), encoded by HSD17B12. PMID 10970790, 10970790.
- 3(S)-hydroxy-docosa-7,10,13,16-all-cis-tetraenoyl-CoA → (2E,7Z,10Z,13Z,16Z)-docosapentaenoyl-CoA + H2O in the cytosol. MAR02389 (EC 4.2.1.134), encoded by HACD3 or HIGD2A or HACD1 or HACD4 or HACD2. PMID 10970790, 10970790.
- (2E,7Z,10Z,13Z,16Z)-docosapentaenoyl-CoA + H+ + NADPH → (7Z,10Z,13Z,16Z)-docosatetraenoyl-CoA + NADP+ in the cytosol. MAR02391, no gene assigned.
- (7Z,10Z,13Z,16Z)-docosatetraenoyl-CoA + H+ + NADPH + O2 → (4Z,7Z,10Z,13Z,16Z)-docosapentaenoyl-CoA + 2 H2O + NADP+ in the cytosol. MAR02393, no gene assigned. Closed in the default model.
- (7Z,10Z,13Z,16Z)-docosatetraenoyl-CoA + H+ + malonyl-CoA → 3-oxo-tetracosa-9,12,15,18-all-cis-tetraenoyl-CoA + CO2 + CoA in the cytosol. MAR02395 (EC 2.3.1.199), encoded by ELOVL5 or ELOVL1 or ELOVL4 or ELOVL3 or ELOVL7 or ELOVL6 or ELOVL2.
- 3-oxo-tetracosa-9,12,15,18-all-cis-tetraenoyl-CoA + H+ + NADPH → 3(S)-hydroxy-tetracosa-12,15,18,21-all-cis-tetraenoyl-CoA + NADP+ in the cytosol. MAR02397 (EC 1.1.1.330), encoded by HSD17B12. PMID 10970790, 10970790.
- 3(S)-hydroxy-tetracosa-12,15,18,21-all-cis-tetraenoyl-CoA → 2-trans-9,12,15,18-all-cis-tetracosapentaenoyl-CoA + H2O in the cytosol. MAR02399 (EC 4.2.1.134), encoded by HACD3 or HIGD2A or HACD1 or HACD4 or HACD2. PMID 10970790, 10970790.
- 2-trans-9,12,15,18-all-cis-tetracosapentaenoyl-CoA + H+ + NADPH → (9Z,12Z,15Z,18Z)-tetracosatetraenoyl-CoA + NADP+ in the cytosol. MAR02401 (EC 1.3.1.93), encoded by TECR or TECRL. PMID 10970790, 10970790.
- (9Z,12Z,15Z,18Z)-tetracosatetraenoyl-CoA + H+ + NADPH + O2 → (6Z,9Z,12Z,15Z,18Z)-tetracosapentaenoyl-CoA + 2 H2O + NADP+ in the cytosol. MAR02403, no gene assigned.
- dihomo-gamma-linolenoyl-CoA + H+ + malonyl-CoA → 3-oxo-docosa-cis,cis,cis-10,13,16-trienoyl-CoA + CO2 + CoA in the cytosol. MAR02415 (EC 2.3.1.199), encoded by ELOVL5 or ELOVL1 or ELOVL4 or ELOVL3 or ELOVL7 or ELOVL6 or ELOVL2. PMID 10970790, 10970790.
- 3-oxo-docosa-cis,cis,cis-10,13,16-trienoyl-CoA + H+ + NADPH → 3(S)-hydroxy-10,13,16-all-cis-docosatrienoyl-CoA + NADP+ in the cytosol. MAR02417 (EC 1.1.1.330), encoded by HSD17B12. PMID 10970790, 10970790.
- 3(S)-hydroxy-10,13,16-all-cis-docosatrienoyl-CoA → H2O + trans,cis,cis,cis-2,10,13,16-docosatetraenoyl-CoA in the cytosol. MAR02419 (EC 4.2.1.134), encoded by HACD3 or HIGD2A or HACD1 or HACD4 or HACD2. PMID 10970790, 10970790.
- H+ + NADPH + trans,cis,cis,cis-2,10,13,16-docosatetraenoyl-CoA → 10,13,16-docosatrienoyl-CoA + NADP+ in the cytosol. MAR02421 (EC 1.3.1.93), encoded by TECR or TECRL. PMID 10970790, 10970790.
- (6Z,9Z,12Z,15Z,18Z)-tetracosapentaenoyl-CoA + O2 → H2O2 + trans-2-all-cis-6,9,12,15,18-tetracosahexaenoyl-CoA in the peroxisome. MAR02408 (EC 1.3.3.6), encoded by ACOX3 or ACOX1. PMID 11734209, 11734209.
- H2O + trans-2-all-cis-6,9,12,15,18-tetracosahexaenoyl-CoA → 3(S)-hydroxy-tetracosa-6,9,12,15,18-all-cis-pentaenoyl-CoA in the peroxisome. MAR02409 (EC 4.2.1.17), encoded by HADHA and EHHADH and ECI1 and ECI2. PMID 11734209, 11734209.
- 3(S)-hydroxy-tetracosa-6,9,12,15,18-all-cis-pentaenoyl-CoA + NAD+ → 3-oxo-all-cis-6,9,12,15,18-tetracosapentaenoyl-CoA + H+ + NADH in the peroxisome. MAR02410 (EC 1.1.1.35, 1.1.1.211), encoded by ACAA1 and EHHADH and HSD17B4. PMID 11734209, 11734209.
- 3-oxo-all-cis-6,9,12,15,18-tetracosapentaenoyl-CoA + CoA → (4Z,7Z,10Z,13Z,16Z)-docosapentaenoyl-CoA + acetyl-CoA in the peroxisome. MAR02411 (EC 2.3.1.16), encoded by ACAA1 and MYO5B. PMID 11734209, 11734209.
- H+ + linoleoyl-CoA + malonyl-CoA → 3-oxoeicosa-cis,cis-11,14-dienoyl-CoA + CO2 + CoA in the cytosol. MAR02423 (EC 2.3.1.199), encoded by ELOVL5 or ELOVL1 or ELOVL4 or ELOVL3 or ELOVL7 or ELOVL6 or ELOVL2. PMID 10970790, 10970790.
- 3-oxoeicosa-cis,cis-11,14-dienoyl-CoA + H+ + NADPH → (3S)-hydroxy-eicosa-cis,cis-11,14-dienoyl-CoA + NADP+ in the cytosol. MAR02426 (EC 1.1.1.330), encoded by HSD17B12. PMID 10970790, 10970790.
- (3S)-hydroxy-eicosa-cis,cis-11,14-dienoyl-CoA → H2O + trans,cis,cis-2,11,14-eicosatrienoyl-CoA in the cytosol. MAR02428 (EC 4.2.1.134), encoded by HACD3 or HIGD2A or HACD1 or HACD4 or HACD2. PMID 10970790, 10970790.
- H+ + NADPH + trans,cis,cis-2,11,14-eicosatrienoyl-CoA → (11Z,14Z)-eicosadienoyl-CoA + NADP+ in the cytosol. MAR02430 (EC 1.3.1.93), encoded by TECR or TECRL. PMID 10970790, 10970790.
- (11Z,14Z)-eicosadienoyl-CoA + H+ + malonyl-CoA → 3-oxodocasa-cis,cis-13,16-dienoyl-CoA + CO2 + CoA in the cytosol. MAR02433 (EC 2.3.1.199), encoded by ELOVL5 or ELOVL1 or ELOVL4 or ELOVL3 or ELOVL7 or ELOVL6 or ELOVL2. PMID 10970790, 10970790.
- 3-oxodocasa-cis,cis-13,16-dienoyl-CoA + H+ + NADPH → (3S)-hydroxy-docasa-cis,cis-13,16-dienoyl-CoA + NADP+ in the cytosol. MAR02434 (EC 1.1.1.330), encoded by HSD17B12. PMID 10970790, 10970790.
- (3S)-hydroxy-docasa-cis,cis-13,16-dienoyl-CoA → H2O + trans,cis,cis-2,13,16-docasatrienoyl-CoA in the cytosol. MAR02435 (EC 4.2.1.134), encoded by HACD3 or HIGD2A or HACD1 or HACD4 or HACD2. PMID 10970790, 10970790.
- H+ + NADPH + trans,cis,cis-2,13,16-docasatrienoyl-CoA → (13Z,16Z)-docosadienoyl-CoA + NADP+ in the cytosol. MAR02436 (EC 1.3.1.93), encoded by TECR or TECRL. PMID 10970790, 10970790.
- FAD + gamma-linolenoyl-CoA → (2E,6Z,9Z,12Z)-octadecatetraenoyl-CoA + FADH2 in the mitochondria. MAR03452 (EC 1.3.8.7, 1.3.8.8, 1.3.8.9, 1.3.99.-), encoded by ACADVL or ACADL or ACADM or ACAD9. PMID 10407780, 7775433.
- (2E,6Z,9Z,12Z)-octadecatetraenoyl-CoA + H2O → 3(S)-hydroxy-(6Z,9Z,12Z)-octadecatrienoyl-CoA in the mitochondria. MAR03453 (EC 4.2.1.17), encoded by HADHA and EHHADH and ECHS1. PMID 10407780, 7775433.
- 3(S)-hydroxy-(6Z,9Z,12Z)-octadecatrienoyl-CoA + NAD+ ⇌ 3-oxo-(6Z,9Z,12Z)-octadecatrienoyl-CoA + H+ + NADH in the mitochondria. MAR03454 (EC 1.1.1.35, 1.1.1.211), encoded by HSD17B10 and HADHA and HADH. PMID 10407780, 7775433.
- (4Z,7Z,10Z)-hexadecatrienoyl-CoA + acetyl-CoA ⇌ 3-oxo-(6Z,9Z,12Z)-octadecatrienoyl-CoA + CoA in the mitochondria. MAR03455 (EC 2.3.1.16, 1.1.1.211), encoded by HADHA and HADHB and ACAA2. PMID 10407780, 7775433.
- (4Z,7Z,10Z)-hexadecatrienoyl-CoA + O2 → (2E,4Z,7Z,10Z)-hexadecatetraenoyl-CoA + H2O2 in the mitochondria. MAR03456 (EC 1.3.8.7, 1.3.8.8, 1.3.8.9, 1.3.99.-), encoded by ACADVL or ACADL or ACADM or ACAD9. PMID 10407780, 7775433.
- (2E,4Z,7Z,10Z)-hexadecatetraenoyl-CoA + H+ + NADPH ⇌ (3Z,7Z,10Z)-hexadecatrienoyl-CoA + NADP+ in the mitochondria. MAR03457 (EC 1.3.1.34), encoded by DECR1 or DECR2. PMID 10407780, 7775433.
- (3Z,7Z,10Z)-hexadecatrienoyl-CoA → trans,cis,cis-2,7,10-hexadecatrienoyl-CoA in the mitochondria. MAR03458 (EC 5.3.3.8), encoded by ECI1 or ECI2. PMID 10407780, 7775433.

Genes: FADS2, FADS1, FADS3, ELOVL5, ELOVL1, ELOVL4, ELOVL3, ELOVL7, ELOVL6, ELOVL2, TECR, TECRL, HSD17B12, HACD3, HIGD2A, HACD1, HACD4, HACD2, ACOX3, ACOX1, HADHA, EHHADH, ECI1, ECI2, ACAA1, HSD17B4, MYO5B, ACADVL, ACADL, ACADM, ACAD9, ECHS1, HSD17B10, HADH, HADHB, ACAA2, DECR1, DECR2